D-Glutamine and D-glutamate metabolism in Collinsella stercoris DSM 13279
Subsystem of . (ModelSEED/MicrobiomeNotebooks), a genome-scale metabolic model of Collinsella stercoris DSM 13279. It holds 3 reactions and 3 genes.
The model file names no subsystems; reactions are grouped by the subsystem or pathway that their identifiers have in BiGG, VMH, KEGG or MetaCyc, so a group may be only a fragment of its pathway.

1. UDP-N-acetylmuramate:L-alanine ligase (ADP-forming), EC 6.3.2.8
   ATP + L-Alanine + UDP-MurNAc -> ADP + Phosphate + H+ + UDP-N-acetylmuramoyl-L-alanine  (cytosol)
   Genes: NCAOKI_10310

2. UDP-N-acetylmuramoyl-L-alanine:D-glutamate ligase(ADP-forming), EC 6.3.2.9
   ATP + D-Glutamate + UDP-N-acetylmuramoyl-L-alanine -> ADP + Phosphate + H+ + UDP-N-acetylmuramoyl-L-alanyl-D-glutamate  (cytosol)
   Genes: NCAOKI_10330

3. glutamate racemase, EC 5.1.1.3
   L-Glutamate <-> D-Glutamate  (cytosol)
   Genes: NCAOKI_01200

Genes: NCAOKI_10310, NCAOKI_10330, NCAOKI_01200